Path2Models BMID000000141812: Galactose metabolism
Organism: Arthromitus sp. (strain SFB-mouse-Japan)
12 reactions and 9 genes.
The model assigns no subsystems; reactions are grouped by the KEGG pathway of their KEGG reaction, so a group may be only a fragment of its pathway. Arrows are two-way because the pipeline did not curate directions.

reaction | equation | compartment | EC | gene rule | PMID
MNXR34277_i: alpha-D-Glucose 1-phosphate 1,6-phosphomutase | alpha-D-glucose 6-phosphate(2-) <-> alpha-D-glucose 1-phosphate(2-) | intracellular | 5.4.2.10, 5.4.2.2, 5.4.2.5, 5.4.2.6, 5.4.2.8 | SFBM_0925 | -
MNXR37123_i: UTP:alpha-D-glucose-1-phosphate uridylyltransferase | H(+) + diphosphate(3-) + UDP-D-glucose(2-) <-> H(+) + UTP (3-) + alpha-D-glucose 1-phosphate(2-) | intracellular | 2.7.7.9 | SFBM_0056 | -
MNXR59464_i: UTP:D-Tagatose 6-phosphate 1-phosphotransferase | 2 H(+) + D-tagatose 1,6-bisphosphate + UDP <-> UTP (3-) + D-tagatofuranose 6-phosphate(2-) | intracellular | 2.7.1.11 | SFBM_0083 or SFBM_1234 | -
MNXR4173_i: ATP:D-tagatose-6-phosphate 1-phosphotransferase | H(+) + D-tagatose 1,6-bisphosphate + ADP <-> ATP + D-tagatofuranose 6-phosphate(2-) | intracellular | 2.7.1.11, 2.7.1.144, 2.7.1.145, 2.7.1.56 | SFBM_0083 or SFBM_1234 | -
MNXR59463_i: CTP:D-Tagatose 6-phosphate 1-phosphotransferase | 2 H(+) + D-tagatose 1,6-bisphosphate + CDP <-> CTP(3-) + D-tagatofuranose 6-phosphate(2-) | intracellular | 2.7.1.11 | SFBM_0083 or SFBM_1234 | -
MNXR59465_i: ITP:D-Tagatose 6-phosphate 1-phosphotransferase | 2 H(+) + D-tagatose 1,6-bisphosphate + IDP <-> ITP(3-) + D-tagatofuranose 6-phosphate(2-) | intracellular | 2.7.1.11 | SFBM_0083 or SFBM_1234 | -
MNXR14890_i: ATP:alpha-D-glucose 6-phosphotransferase | H(+) + alpha-D-glucose 6-phosphate(2-) + ADP <-> ATP + alpha-D-glucose | intracellular | 2.7.1.1, 2.7.1.2 | SFBM_0287 or SFBM_0785 | -
MNXR35625_i: Lactose galactohydrolase | H2O + lactose <-> D-galactopyranose + alpha-D-glucose | intracellular | 3.2.1.108, 3.2.1.23 | SFBM_0186 | -
MNXR14892_i: alpha-D-Glucose 6-phosphate phosphohydrolase | H2O + alpha-D-glucose 6-phosphate(2-) <-> phosphate + alpha-D-glucose | intracellular | 3.1.3.9 | SFBM_0287 or SFBM_0785 | -
MNXR59222_i: Galactan galactohydrolase | H2O + galactan <-> galactan + D-galactopyranose | intracellular | 3.2.1.23 | SFBM_0186 | -
MNXR55928_i: sucrose glucohydrolase | sucrose + H2O <-> beta-D-fructofuranose + D-glucopyranose | intracellular | 3.2.1.10, 3.2.1.20, 3.2.1.26, 3.2.1.48 | SFBM_0797 | -
MNXR55998_i: UDP-glucose 4-epimerase | UDP-D-glucose(2-) <-> UDP-alpha-D-galactose | intracellular | 5.1.3.2 | SFBM_0352 | -

Genes: SFBM_0925, SFBM_0287, SFBM_0785, SFBM_0056, SFBM_0083, SFBM_1234, SFBM_0797, SFBM_0186, SFBM_0352